Starch and sucrose metabolism in Helicobacter pylori oki128
Subsystem of 1382922.3 (emmamglass/PATHGENN), a genome-scale metabolic model of Helicobacter pylori oki128. It holds 4 reactions and 3 genes.
The model file names no subsystems; reactions are grouped by the subsystem or pathway that their identifiers have in BiGG, VMH, KEGG or MetaCyc, so a group may be only a fragment of its pathway.
Identifiers like dds:Ddes_2045 are KEGG genes, often of other species, which seem to stand in for this genome's matching genes.

- beta-D-Glucose 1-phosphate <-> beta-D-Glucose 6-phosphate in the cytosol. beta-D-Glucose 1-phosphate 1,6-phosphomutase (EC 5.4.2.6), encoded by dds:Ddes_2045.
- UDPglucuronate <-> UDPgalacturonate in the cytosol. UDP glucuronic epimerase (EC 5.1.3.6), encoded by deo:CAY53_10930.
- maltose-6-phosphate + H2O <-> ALPHA-D-GLUCOSE + 6-O-phosphonato-alpha-D-glucopyranose in the cytosol. Maltose-6'-phosphate 6-phosphoglucohydrolase (EC 3.2.1.122), encoded by elp:P12B_c3817.
- Trehalose 6-phosphate + H2O <-> ALPHA-D-GLUCOSE + 6-O-phosphonato-alpha-D-glucopyranose in the cytosol. Alpha,Alpha-Trehalose-6-Phosphate Phosphoglucohydrolase (EC 3.2.1.122), encoded by elp:P12B_c3817.